One subsystem of reduced_model_S26 (LewisLabUCSD/iCHO3K), a genome-scale metabolic model of an organism or community that the file does not name: 10 reactions and 5 genes.

- h2o + pyridoxamine 5'-phosphate -> phosphate + pyridoxamine in the cytosol. hypothetical enyme (EC 3.1.3.74), encoded by Phospho2 or Pdxp.
- atp c10h12n5o13p3 + pyridoxamine -> H+ + adp c10h12n5o10p2 + pyridoxamine 5'-phosphate in the cytosol. pyridoxamine kinase (EC 2.7.1.35), encoded by Pdxk or LOC100751202.
- h2o + o2 + pyridoxamine 5'-phosphate <-> ammonium + hydrogen peroxide + pyridoxal 5'-phosphate in the cytosol. pyridoxamine 5'-phosphate oxidase, encoded by Pnpo.
- o2 + pyridoxine 5'-phosphate <-> hydrogen peroxide + pyridoxal 5'-phosphate in the cytosol. pyridoxine 5'-phosphate oxidase, encoded by Pnpo.
- h2o + pyridoxal 5'-phosphate -> phosphate + pyridoxal in the cytosol. Pyridoxal 5-phosphate phosphatase (EC 3.1.3.74), encoded by Phospho2 or Pdxp.
- atp c10h12n5o13p3 + pyridoxal -> H+ + adp c10h12n5o10p2 + pyridoxal 5'-phosphate in the cytosol. pyridoxal kinase (EC 2.7.1.35), encoded by Pdxk or LOC100751202.
- h2o + o2 + pyridoxamine -> ammonium + hydrogen peroxide + pyridoxal in the cytosol. 4-Methyl-2-oxopentanoate:lipoamide oxidoreductase(decarboxylating and acceptor-2-methylpropanoylating), encoded by Pnpo.
- h2o + pyridoxine 5'-phosphate -> phosphate + pyridoxine in the cytosol. Pyridoxine 5-phosphate phosphatase (EC 3.1.3.74), encoded by Phospho2 or Pdxp.
- atp c10h12n5o13p3 + pyridoxine -> H+ + adp c10h12n5o10p2 + pyridoxine 5'-phosphate in the cytosol. pyridoxine kinase (EC 2.7.1.35), encoded by Pdxk or LOC100751202.
- o2 + pyridoxine -> hydrogen peroxide + pyridoxal in the cytosol. pyridoxine oxidase, encoded by Pnpo.

Genes: Phospho2, Pdxp, Pnpo, Pdxk, LOC100751202

Subsystem: VITAMIN B6 METABOLISM